Path2Models BMID000000142272: Reactions with no subsystem
Organism: Francisella tularensis subsp. holarctica FSC200
12 reactions and 19 genes.

1. succinate:acceptor oxidoreductase, EC 1.3.99.1
   AH2 + fumarate(2-) ⇌ succinate(2-) + an oxidized electron acceptor  (intracellular)
   Genes: FTS_1740 or FTS_1741 or FTS_1742 or FTS_1743

2. 2-Acetolactate pyruvate-lyase (carboxylating), EC 2.2.1.6
   pyruvate + 2-Hydroxyethyl-ThPP ⇌ H(+) + 2-acetyllactate + Thiamine diphosphate  (intracellular)
   Genes: FTS_0899

3. methanol:hydrogen-peroxide oxidoreductase, EC 1.11.1.21, 1.11.1.6, 1.11.1.7
   2 H2O + formaldehyde ⇌ methanol + hydrogen peroxide  (intracellular)
   Genes: FTS_1471

4. citrate hydroxymutase, EC 4.2.1.3
   isocitrate(3-) ⇌ citrate  (intracellular)
   Genes: FTS_1727

5. citrate oxaloacetate-lyase (forming acetate from the pro-S carboxymethyl group of citrate), EC 4.1.3.6
   citrate ⇌ acetate + oxaloacetate  (intracellular)
   Genes: FTS_1744

6. pyruvate:NAD+ 2-oxidoreductase (CoA-acetylating), EC 1.2.1.-, 1.2.1.51, 1.2.4.1, 1.8.1.4, 2.3.1.12
   CoA + pyruvate + NAD(+) ⇌ NADH(2-) + CO(2) + acetyl-CoA(4-)  (intracellular)
   Genes: FTS_0309 or FTS_0310 or FTS_0311

7. Acetyl-CoA:carbon-dioxide ligase (ADP-forming), EC 6.4.1.2
   acetyl-CoA(4-) + Carboxybiotin-carboxyl-carrier protein ⇌ malonyl-CoA(5-) + Holo-[carboxylase]  (intracellular)
   Genes: FTS_0292 or FTS_1282 or FTS_1551 or FTS_1552

8. biotin-carboxyl-carrier-protein:carbon-dioxide ligase (ADP-forming), EC 6.3.4.14
   ATP + bicarbonate + Holo-[carboxylase] ⇌ Carboxybiotin-carboxyl-carrier protein + ADP + phosphate  (intracellular)
   Genes: FTS_1551 or FTS_0292 or FTS_1282 or FTS_1552

9. 2-Oxoglutarate dehydrogenase complex, EC 1.2.1.52, 1.2.4.2, 1.8.1.4, 2.3.1.61
   CoA + 2-oxoglutarate + NAD(+) ⇌ NADH(2-) + CO(2) + succinyl-CoA(5-)  (intracellular)
   Genes: FTS_0311 or FTS_1738 or FTS_1739

10. 2-oxoglutarate:[dihydrolipoyllysine-residue succinyltransferase]-lipoyllysine 2-oxidoreductase (decarboxylating, acceptor-succinylating), EC 1.2.4.2
   2 H(+) + 2-oxoglutarate + Enzyme N6-(lipoyl)lysine ⇌ CO(2) + [Dihydrolipoyllysine-residue succinyltransferase] S-succinyldihydrolipoyllysine  (intracellular)
   Genes: FTS_0311 or FTS_1738 or FTS_1739

11. 3-isopropylmalate dehydratase, EC 4.2.1.33
   (2S)-2-isopropylmalate(2-) ⇌ (2R,3S)-3-isopropylmalate(2-)  (intracellular)
   Genes: FTS_1839 or FTS_1838

12. BIOMASS_REACTION
   glycine + L-tyrosine zwitterion + L-aspartate(1-) + L-lysinium(1+) + L-threonine zwitterion + L-isoleucine zwitterion + L-leucine zwitterion + L-valine zwitterion + L-argininium(1+) + L-asparagine zwitterion + glutamate(1-) + L-glutamine zwitterion + L-proline + L-histidine zwitterion + L-alanine zwitterion + L-serine + L-cysteine zwitterion + L-methionine zwitterion + L-phenylalanine + L-tryptophan zwitterion + AMP + GMP(3-) + CMP + UMP(2-) + dAMP + dGMP(2-) + dCMP(2-) + dTMP + glycogen + ATP → ADP + phosphate + biomass  (biomass)

Genes: FTS_1740, FTS_1741, FTS_1742, FTS_1743, FTS_1551, FTS_0292, FTS_1282, FTS_1552, FTS_0899, FTS_1471, FTS_1727, FTS_0309, FTS_0310, FTS_0311, FTS_1738, FTS_1739, FTS_1744, FTS_1839, FTS_1838